D-Glutamine and D-glutamate metabolism in Acetivibrio ethanolgignens
Subsystem of 290052.5 (emmamglass/ProbioticsAndWomensHealth), a genome-scale metabolic model of Acetivibrio ethanolgignens. It holds 4 reactions and 4 genes.
The model file names no subsystems; reactions are grouped by the subsystem or pathway that their identifiers have in BiGG, VMH, KEGG or MetaCyc, so a group may be only a fragment of its pathway.
Gene identifiers with a prefix, such as anr:Ana3638_06110, appear to be sequence matches in KEGG and can belong to other species.

1. Glutamate Racemase (rxn00193_c), EC 5.1.1.3
   L-Glutamate ⇌ D-Glutamate  (cytosol)
   Genes: anr:Ana3638_06110

2. UDP-N-acetylmuramoyl-L-alanine:D-glutamate ligase(ADP-forming) (rxn02008_c), EC 6.3.2.9
   UDP-N-acetylmuramoyl-L-alanine + D-Glutamate + ATP → UDP-N-acetylmuramoyl-L-alanyl-D-glutamate + ADP + Phosphate + H+  (cytosol)
   Genes: anr:Ana3638_15740

3. D-Glutamine amidohydrolase (rxn01153_c), EC 3.5.1.2, 3.5.1.35, 3.5.1.38
   D-Glutamine + H2O → NH3 + D-Glutamate  (cytosol)
   Genes: hht:F506_08165

4. UDP-N-acetylmuramate:L-alanine ligase (ADP-forming) (rxn02286_c), EC 6.3.2.8
   ATP + L-Alanine + UDP-MurNAc → ADP + Phosphate + H+ + UDP-N-acetylmuramoyl-L-alanine  (cytosol)
   Genes: cct:CC1_15420